A KEGG organism pathway
Organism: Prionailurus bengalensis (leopard cat) (Eukaryotes > Animals > Mammals > Carnivora) (part 13 of 15)
Projected from a reference pathway through KEGG orthologs, so not all of it need apply to this organism.

[Further reactions]
* IDP <=> IMP. IDP + H2O <=> IMP + Orthophosphate (R00961, EC 3.6.1.5, 3.6.1.6, 3.6.1.64). Catalysed by apyrase: ENTPD8, ENTPD3, ENTPD1; ectonucleoside triphosphate diphosphohydrolase 5/6: ENTPD5, ENTPD6; ectonucleoside triphosphate diphosphohydrolase 4: ENTPD4; U8 snoRNA-decapping enzyme: NUDT16 (122491996).
* ITP <=> IMP. ITP + H2O <=> IMP + Diphosphate (R00720, EC 3.6.1.66). Catalysed by XTP/dITP diphosphohydrolase: ITPA.
* ITP <=> IDP. ATP + IDP <=> ADP + ITP (R00722, EC 2.7.4.6). Catalysed by nucleoside-diphosphate kinase: NME3, NME4, NME7, 122485361, 122485362, NME6; adenylate/nucleoside-diphosphate kinase: AK9.
* Ethanol <=> Acetaldehyde. Ethanol + NADP+ <=> Acetaldehyde + NADPH + H+ (R00746, EC 1.1.1.2). Catalysed by alcohol dehydrogenase (NADP+): AKR1A1.
* Ethanol <=> Acetaldehyde. Ethanol + NAD+ <=> Acetaldehyde + NADH + H+ (R00754, EC 1.1.1.1). Catalysed by S-(hydroxymethyl)glutathione dehydrogenase / alcohol dehydrogenase: 122478282; alcohol dehydrogenase 1/7: 122478263; alcohol dehydrogenase 4: ADH4.
* D-Sorbitol <=> D-Fructose. D-Sorbitol + NAD+ <=> D-Fructose + NADH + H+ (R00875, EC 1.1.1.14). Catalysed by L-iditol 2-dehydrogenase: SORD.
* beta-Alanyl-L-arginine <=> beta-Alanine. ATP + L-Arginine + beta-Alanine <=> ADP + Orthophosphate + beta-Alanyl-L-arginine (R00912, EC 6.3.2.11). Catalysed by carnosine synthase: CARNS1.
* P1,P4-Bis(5'-uridyl) tetraphosphate <=> UTP. P1,P4-Bis(5'-uridyl) tetraphosphate + H2O <=> UTP + UMP (R00969, EC 3.6.1.17). Catalysed by bis(5'-nucleosidyl)-tetraphosphatase: NUDT2.
* Dolichyl phosphate D-mannose <=> GDP-mannose + Dolichyl phosphate. GDP-mannose + Dolichyl phosphate <=> GDP + Dolichyl phosphate D-mannose (R01009, EC 2.4.1.83). Catalysed by dolichol-phosphate mannosyltransferase: DPM1 (122467270); dolichol phosphate-mannose biosynthesis regulatory protein: DPM2; dolichol-phosphate mannosyltransferase subunit 3: DPM3 (122476373).
* D-Ribose <=> D-Ribose 5-phosphate. ATP + D-Ribose <=> ADP + D-Ribose 5-phosphate (R01051, EC 2.7.1.15). Catalysed by ribokinase: RBKS (122497313).
* ADP-ribose <=> D-Ribose 5-phosphate. ADP-ribose + H2O <=> AMP + D-Ribose 5-phosphate (R01054, EC 3.6.1.13, 3.6.1.53). Catalysed by manganese-dependent ADP-ribose/CDP-alcohol diphosphatase: ADPRM (122484963); ADP-ribose diphosphatase / 8-oxo-dGDP phosphatase / ADP-D-ribose pyrophosphorylase: NUDT5 (122472413); ADP-ribose diphosphatase: NUDT9 (122478680).
* Histamine <=> L-Histidine. L-Histidine <=> Histamine + CO2 (R01167, EC 4.1.1.22). Catalysed by histidine decarboxylase: HDC (122468659).
* P1,P4-Bis(5'-guanosyl) tetraphosphate <=> GTP. P1,P4-Bis(5'-guanosyl) tetraphosphate + H2O <=> GTP + GMP (R01232, EC 3.6.1.17). Catalysed by bis(5'-nucleosidyl)-tetraphosphatase: NUDT2.
* 2-Oxosuccinamate <=> Oxaloacetate. 2-Oxosuccinamate + H2O <=> Oxaloacetate + Ammonia (R00348, EC 3.5.1.3). Catalysed by omega-amidase: NIT2.
* Acyl-[acyl-carrier protein] <=> trans-2,3-Dehydroacyl-[acyl-carrier protein]. Acyl-[acyl-carrier protein] + NADP+ <=> trans-2,3-Dehydroacyl-[acyl-carrier protein] + NADPH + H+ (R01404, EC 1.3.1.-). Catalysed by fatty acid synthase, animal type: FASN; mitochondrial enoyl-[acyl-carrier protein] reductase / trans-2-enoyl-CoA reductase: MECR.
* D-Xylose <=> D-Xylonolactone. D-Xylose + NADP+ <=> D-Xylonolactone + NADPH + H+ (R01430, EC 1.1.1.179). Catalysed by dihydrodiol dehydrogenase / D-xylose 1-dehydrogenase (NADP): DHDH (122494845).
* D-Xylose <=> Xylitol. Xylitol + NADP+ <=> D-Xylose + NADPH + H+ (R01431, EC 1.1.1.21). Catalysed by aldehyde reductase: AKR1B1.
* Cob(I)alamin <=> Cobamide coenzyme. ATP + Cob(I)alamin <=> Triphosphate + Cobamide coenzyme (R01492, EC 2.5.1.17). Catalysed by cob(I)alamin adenosyltransferase: MMAB.
* Deoxycytidine <=> dCMP. dCMP + H2O <=> Deoxycytidine + Orthophosphate (R01664, EC 3.1.3.5, 3.1.3.89). Catalysed by 5'-nucleotidase: NT5DC4, NT5C1A, NT5M, NT5C, NT5C2, NT5C1B; 5'-deoxynucleotidase: HDDC2; 5'-nucleotidase: NT5E.
* Deoxycytidine <=> dCMP. ATP + Deoxycytidine <=> ADP + dCMP (R01666, EC 2.7.1.74). Catalysed by deoxycitidine/deoxyadenosine/deoxyguanosine kinase: DCK.
* Butanoic acid <=> Butanoyl-CoA. ATP + Butanoic acid + CoA <=> AMP + Diphosphate + Butanoyl-CoA (R01176, EC 6.2.1.2). Catalysed by medium-chain acyl-CoA synthetase: 122471169, ACSM3 (122471587), ACSM5 (122471594); medium-chain acyl-CoA ligase / lipoate-activating enzyme: 122471595.
* Pyridoxal <=> 4-Pyridoxate. Pyridoxal + Oxygen + H2O <=> 4-Pyridoxate + Hydrogen peroxide (R01709, EC 1.2.3.1). Catalysed by aldehyde oxidase: 122481631.
* Pyridoxal <=> Pyridoxamine. Pyridoxamine + H2O + Oxygen <=> Pyridoxal + Ammonia + Hydrogen peroxide (R01710, EC 1.4.3.5). Catalysed by pyridoxamine 5'-phosphate oxidase: PNPO.
* Pyridoxal <=> Pyridoxine. Pyridoxine + Oxygen <=> Pyridoxal + Hydrogen peroxide (R01711, EC 1.4.3.5). Catalysed by pyridoxamine 5'-phosphate oxidase: PNPO.
* (R)-S-Lactoylglutathione <=> (R)-Lactate. (R)-S-Lactoylglutathione + H2O <=> Glutathione + (R)-Lactate (R01736, EC 3.1.2.6). Catalysed by hydroxyacylglutathione hydrolase: HAGH (122471851).
* D-Sorbitol <=> alpha-D-Glucose. D-Sorbitol + NADP+ <=> alpha-D-Glucose + NADPH + H+ (R01787, EC 1.1.1.21). Catalysed by aldehyde reductase: AKR1B1.
* Sedoheptulose <=> Sedoheptulose 7-phosphate. ATP + Sedoheptulose <=> ADP + Sedoheptulose 7-phosphate (R01844, EC 2.7.1.14). Catalysed by sedoheptulokinase: SHPK (122485084).
* D-Glucosamine <=> D-Glucosamine 6-phosphate. ATP + D-Glucosamine <=> ADP + D-Glucosamine 6-phosphate (R01961, EC 2.7.1.1). Catalysed by hexokinase: HK3, HK1, HKDC1, HK2.
* Histamine <=> Imidazole-4-acetaldehyde. Histamine + Oxygen + H2O <=> Imidazole-4-acetaldehyde + Ammonia + Hydrogen peroxide (R02150, EC 1.4.3.22). Catalysed by diamine oxidase: AOC1.
* Imidazole-4-acetaldehyde <=> Imidazole-4-acetate. Imidazole-4-acetaldehyde + NAD+ + H2O <=> Imidazole-4-acetate + NADH + H+ (R04065, EC 1.2.1.3). Catalysed by aldehyde dehydrogenase (NAD+): ALDH2, ALDH1B1, ALDH3A2, ALDH16A1; aldehyde dehydrogenase family 9 member A1: ALDH9A1; aldehyde dehydrogenase family 7 member A1: ALDH7A1.
* Histamine <=> N-Methylhistamine. S-Adenosyl-L-methionine + Histamine <=> S-Adenosyl-L-homocysteine + N-Methylhistamine (R02155, EC 2.1.1.8). Catalysed by histamine N-methyltransferase: HNMT (122481293).
* N-Methylhistamine <=> Methylimidazole acetaldehyde. N-Methylhistamine + H2O + Oxygen <=> Methylimidazole acetaldehyde + Ammonia + Hydrogen peroxide (R04674, EC 1.4.3.22, 1.4.3.4). Catalysed by monoamine oxidase: MAOA, MAOB; diamine oxidase: AOC1.
* Methylimidazole acetaldehyde <=> Methylimidazoleacetic acid. Methylimidazole acetaldehyde + NAD+ + H2O <=> Methylimidazoleacetic acid + NADH + H+ (R04996, EC 1.2.1.5). Catalysed by aldehyde dehydrogenase (NAD(P)+): 122484071, ALDH3B1, ALDH3A1.
* 5alpha-Pregnane-3,20-dione <=> Progesterone. 5alpha-Pregnane-3,20-dione + NADP+ <=> Progesterone + NADPH + H+ (R02208, EC 1.3.1.22). Catalysed by 3-oxo-5-alpha-steroid 4-dehydrogenase 1: SRD5A1; 3-oxo-5-alpha-steroid 4-dehydrogenase 2: SRD5A2; 3-oxo-5-alpha-steroid 4-dehydrogenase 3 / polyprenol reductase: SRD5A3.
* Prostaglandin H2 <=> Prostaglandin G2. Prostaglandin H2 + Acceptor + H2O <=> Prostaglandin G2 + Reduced acceptor (R00073, EC 1.14.99.1). Catalysed by prostaglandin-endoperoxide synthase 1: PTGS1 (122475362); prostaglandin-endoperoxide synthase 2: PTGS2 (122475760).
* Prostaglandin G2 <=> Arachidonate. Arachidonate + 2 Oxygen <=> Prostaglandin G2 (R01590, EC 1.14.99.1). Catalysed by prostaglandin-endoperoxide synthase 1: PTGS1; prostaglandin-endoperoxide synthase 2: PTGS2.
* Arachidonate <=> Phosphatidylcholine. Phosphatidylcholine + H2O <=> 1-Acyl-sn-glycero-3-phosphocholine + Arachidonate (R01317, EC 3.1.1.4). Catalysed by secretory phospholipase A2: PLA2G1B, PLA2G3, 122471641, 122479555, PLA2G5, PLA2G2D, PLA2G2F, PLA2G2C, PLA2G12B; phospholipase B1, membrane-associated: PLB1; cytosolic phospholipase A2: PLA2G4F, PLA2G4E, PLA2G4D, 122468734, PLA2G4A; calcium-independent phospholipase A2: PLA2G6; HRAS-like suppressor 3: PLAAT3.
* Arachidonate <=> 12(S)-HPETE. Arachidonate + Oxygen <=> 12(S)-HPETE (R01596, EC 1.13.11.31). Catalysed by arachidonate 12-lipoxygenase: 122484839.
* 12(S)-HPETE <=> Hepoxilin A3 (R07039, EC 5.4.4.7). Catalysed by hydroperoxy icosatetraenoate dehydratase/isomerase: ALOXE3 (122484921).
* 12(S)-HPETE <=> Hepoxilin B3 (R07040, EC 5.4.4.7). Catalysed by hydroperoxy icosatetraenoate dehydratase/isomerase: ALOXE3.
* Arachidonate <=> 12(R)-HPETE. Arachidonate + Oxygen <=> 12(R)-HPETE (R07038, EC 1.13.11.-). Catalysed by arachidonate 12-lipoxygenase (R-type): ALOX12B (122484920).
* Arachidonate <=> 14,15-EET. Arachidonate + Oxygen + NADPH + H+ <=> 14,15-EET + NADP+ + H2O (R07048, EC 1.14.14.1). Catalysed by cytochrome P450 family 2 subfamily B: 122494012, 122494013; cytochrome P450 family 2 subfamily C: 122493051, 122493053; cytochrome P450 family 2 subfamily J: 122480573.
* 14,15-EET <=> 14,15-DHET. 14,15-EET + H2O <=> 14,15-DHET (R07108, EC 3.3.2.10). Catalysed by soluble epoxide hydrolase / lipid-phosphate phosphatase: EPHX2.
* Arachidonate <=> 11,12-EET. Arachidonate + Oxygen + NADPH + H+ <=> 11,12-EET + NADP+ + H2O (R07050, EC 1.14.14.1). Catalysed by cytochrome P450 family 2 subfamily B: 122494012, 122494013; cytochrome P450 family 2 subfamily C: 122493051, 122493053; cytochrome P450 family 2 subfamily J: 122480573; long-chain fatty acid omega-monooxygenase: 122480461, 122480462, 122480465, 122480466, 122480467.
* 11,12-EET <=> 11,12-DHET. 11,12-EET + H2O <=> 11,12-DHET (R07109, EC 3.3.2.10). Catalysed by soluble epoxide hydrolase / lipid-phosphate phosphatase: EPHX2.
* Arachidonate <=> 8,9-EET. Arachidonate + Oxygen + NADPH + H+ <=> 8,9-EET + NADP+ + H2O (R07051, EC 1.14.14.1). Catalysed by cytochrome P450 family 2 subfamily B: 122494012, 122494013; cytochrome P450 family 2 subfamily C: 122493051, 122493053; cytochrome P450 family 2 subfamily J: 122480573.
* 8,9-EET <=> 8,9-DHET. 8,9-EET + H2O <=> 8,9-DHET (R07110, EC 3.3.2.10). Catalysed by soluble epoxide hydrolase / lipid-phosphate phosphatase: EPHX2.
* Arachidonate <=> 5,6-EET. Arachidonate + Oxygen + NADPH + H+ <=> 5,6-EET + NADP+ + H2O (R07052, EC 1.14.14.1). Catalysed by cytochrome P450 family 2 subfamily B: 122494012, 122494013; cytochrome P450 family 2 subfamily C: 122493051, 122493053; cytochrome P450 family 2 subfamily J: 122480573.
* 5,6-EET <=> 5,6-DHET. 5,6-EET + H2O <=> 5,6-DHET (R07111, EC 3.3.2.10). Catalysed by soluble epoxide hydrolase / lipid-phosphate phosphatase: EPHX2.
* Arachidonate <=> 8(S)-HPETE. Arachidonate + Oxygen <=> 8(S)-HPETE (R07053, EC 1.13.11.-). Catalysed by arachidonate 15-lipoxygenase (second type) / 8-lipoxygenase (S-type): ALOX15B (122484919).
* Prostaglandin H2 <=> Prostaglandin I2 (R02267, EC 5.3.99.4). Catalysed by prostacyclin synthase: PTGIS (122467288).
* Prostaglandin D2 <=> Prostaglandin H2. Prostaglandin H2 <=> Prostaglandin D2 (R02266, EC 5.3.99.2). Catalysed by prostaglandin-H2 D-isomerase: PTGDS (122475079); prostaglandin-H2 D-isomerase / glutathione transferase: HPGDS.
* Thromboxane A2 <=> Prostaglandin H2. Prostaglandin H2 <=> Thromboxane A2 (R02268, EC 5.3.99.5). Catalysed by thromboxane-A synthase: TBXAS1 (122488393).
* Nicotinamide-beta-riboside <=> Nicotinamide. Nicotinamide-beta-riboside + Orthophosphate <=> Nicotinamide + alpha-D-Ribose 1-phosphate (R02294, EC 2.4.2.1). Catalysed by purine-nucleoside phosphorylase: PNP.
* Nicotinamide-beta-riboside <=> Nicotinamide D-ribonucleotide. Nicotinamide D-ribonucleotide + H2O <=> Nicotinamide-beta-riboside + Orthophosphate (R02323, EC 3.1.3.5). Catalysed by 5'-nucleotidase: NT5DC4, NT5C1A, NT5M, NT5C, NT5C2, NT5C1B; 5'-nucleotidase: NT5E.
* Nicotinamide D-ribonucleotide <=> NAD+. NAD+ + H2O <=> AMP + Nicotinamide D-ribonucleotide (R00103, EC 3.6.1.22, 3.6.1.9). Catalysed by ectonucleotide pyrophosphatase/phosphodiesterase family member 1/3: ENPP3, ENPP1; NAD+ diphosphatase: NUDT12, NUDT13.
* Nicotinamide D-ribonucleotide <=> NAD+. ATP + Nicotinamide D-ribonucleotide <=> Diphosphate + NAD+ (R00137, EC 2.7.7.1, 2.7.7.18). Catalysed by nicotinamide mononucleotide adenylyltransferase: NMNAT2, NMNAT1, NMNAT3.
* Nicotinamide D-ribonucleotide <=> Nicotinamide. Nicotinamide D-ribonucleotide + Diphosphate <=> Nicotinamide + 5-Phospho-alpha-D-ribose 1-diphosphate (R01271, EC 2.4.2.12). Catalysed by nicotinamide phosphoribosyltransferase: NAMPT (122487761).
* Nicotinamide-beta-riboside <=> Nicotinamide D-ribonucleotide. ATP + Nicotinamide-beta-riboside <=> ADP + Nicotinamide D-ribonucleotide (R02324, EC 2.7.1.22). Catalysed by nicotinamide/nicotinate riboside kinase: NMRK1.
* Bilirubin <=> Bilirubin beta-diglucuronide. 2 UDP-glucuronate + Bilirubin <=> 2 UDP + Bilirubin beta-diglucuronide (R02389, EC 2.4.1.17). Catalysed by glucuronosyltransferase: 122478835, 122478837, 122481934.
* Bilirubin <=> Biliverdin. Bilirubin + NAD+ <=> Biliverdin + NADH + H+ (R02391, EC 1.3.1.24). Catalysed by biliverdin reductase: BLVRA (122487694); biliverdin reductase / flavin reductase: BLVRB (122494035).
* Bilirubin <=> Biliverdin. Bilirubin + NADP+ <=> Biliverdin + NADPH + H+ (R02393, EC 1.3.1.24). Catalysed by biliverdin reductase: BLVRA; biliverdin reductase / flavin reductase: BLVRB.
* Cysteamine <=> Hypotaurine. Cysteamine + Oxygen <=> Hypotaurine (R02467, EC 1.13.11.19). Catalysed by cysteamine dioxygenase: ADO (122492797).
* Deoxycytidine <=> Deoxyuridine. Deoxycytidine + H2O <=> Deoxyuridine + Ammonia (R02485, EC 3.5.4.5). Catalysed by cytidine deaminase: CDA.
* Deoxyuridine <=> dUMP. ATP + Deoxyuridine <=> ADP + dUMP (R02099, EC 2.7.1.21). Catalysed by thymidine kinase: TK1, TK2.
* Deoxyuridine <=> dUMP. dUMP + H2O <=> Deoxyuridine + Orthophosphate (R02102, EC 3.1.3.5, 3.1.3.89). Catalysed by 5'-nucleotidase: NT5DC4, NT5C1A, NT5M, NT5C, NT5C2, NT5C1B; 5'-deoxynucleotidase: HDDC2; 5'-nucleotidase: NT5E.
* Deoxyuridine <=> Uracil. Deoxyuridine + Orthophosphate <=> Uracil + 2-Deoxy-D-ribose 1-phosphate (R02484, EC 2.4.2.3, 2.4.2.1). Catalysed by uridine phosphorylase: UPP2, UPP1; purine-nucleoside phosphorylase: PNP.
* (R)-Lactaldehyde <=> Methylglyoxal. (R)-Lactaldehyde + NAD+ <=> Methylglyoxal + NADH + H+ (R02527, EC 1.1.1.79). Catalysed by glyoxylate/hydroxypyruvate reductase: GRHPR.
* (R)-S-Lactoylglutathione <=> Methylglyoxal. (R)-S-Lactoylglutathione <=> Glutathione + Methylglyoxal (R02530, EC 4.4.1.5). Catalysed by lactoylglutathione lyase: GLO1 (122489474).
* Prostaglandin F2alpha <=> Prostaglandin E2. Prostaglandin F2alpha + NADP+ <=> Prostaglandin E2 + NADPH + H+ (R02581, EC 1.1.1.184, 1.1.1.189). Catalysed by carbonyl reductase 1: 122491188, 122491190, 122491191, 122491194, 122491195, 122492251, 122492252, 122492253; carbonyl reductase 2: 122485973; carbonyl reductase 3: CBR3 (122491187).
* Prostaglandin E2 <=> Prostaglandin H2. Prostaglandin H2 <=> Prostaglandin E2 (R02265, EC 5.3.99.3). Catalysed by microsomal prostaglandin-E synthase 2: PTGES2 (122474810); microsomal prostaglandin-E synthase 1: PTGES (122475395); cytosolic prostaglandin-E synthase: PTGES3 (122473783).
* N-Trimethyl-2-aminoethylphosphonate <=> CMP-N-trimethyl-2-aminoethylphosphonate. CTP + N-Trimethyl-2-aminoethylphosphonate <=> Diphosphate + CMP-N-trimethyl-2-aminoethylphosphonate (R02590, EC 2.7.7.15). Catalysed by choline-phosphate cytidylyltransferase: PCYT1B, PCYT1A.
* CMP-N-trimethyl-2-aminoethylphosphonate <=> Diacylglyceryl-N-trimethyl-2-aminoethylphosphonate. CMP-N-trimethyl-2-aminoethylphosphonate + 1,2-Diacyl-sn-glycerol <=> CMP + Diacylglyceryl-N-trimethyl-2-aminoethylphosphonate (R04922, EC 2.7.8.2). Catalysed by diacylglycerol cholinephosphotransferase: CHPT1; choline/ethanolamine phosphotransferase: CEPT1.
* beta-D-Fructose 2,6-bisphosphate <=> beta-D-Fructose 6-phosphate. beta-D-Fructose 2,6-bisphosphate + H2O <=> beta-D-Fructose 6-phosphate + Orthophosphate (R02731, EC 3.1.3.46). Catalysed by 6-phosphofructo-2-kinase / fructose-2,6-biphosphatase 3: PFKFB3 (122473023); fructose-2,6-bisphosphatase: TIGAR (122472691).
* beta-D-Fructose 6-phosphate <=> alpha-D-Glucose 6-phosphate. alpha-D-Glucose 6-phosphate <=> beta-D-Fructose 6-phosphate (R02740, EC 5.3.1.9). Catalysed by glucose-6-phosphate isomerase: GPI.
* 2-Deoxy-D-ribose 1-phosphate <=> 2-Deoxy-D-ribose 5-phosphate (R02749, EC 5.4.2.7). Catalysed by phosphoglucomutase / phosphopentomutase: PGM2.
* 2-Deoxy-D-ribose 5-phosphate <=> D-Glyceraldehyde 3-phosphate. 2-Deoxy-D-ribose 5-phosphate <=> D-Glyceraldehyde 3-phosphate + Acetaldehyde (R01066, EC 4.1.2.4). Catalysed by deoxyribose-phosphate aldolase: DERA (122472535).
* 2-Deoxy-D-ribose 5-phosphate <=> Deoxyribose. 2-Deoxy-D-ribose 5-phosphate + ADP <=> Deoxyribose + ATP (R02750, EC 2.7.1.15). Catalysed by ribokinase: RBKS.
* 3-Oxoacyl-[acyl-carrier protein] <=> (3R)-3-Hydroxyacyl-[acyl-carrier protein]. (3R)-3-Hydroxyacyl-[acyl-carrier protein] + NADP+ <=> 3-Oxoacyl-[acyl-carrier protein] + NADPH + H+ (R02767, EC 1.1.1.-). Catalysed by carbonyl reductase 4 / 3-oxoacyl-[acyl-carrier protein] reductase beta subunit: CBR4.
* (3R)-3-Hydroxyacyl-[acyl-carrier protein] <=> trans-2,3-Dehydroacyl-[acyl-carrier protein]. (3R)-3-Hydroxyacyl-[acyl-carrier protein] <=> trans-2,3-Dehydroacyl-[acyl-carrier protein] + H2O (R10208, EC 4.2.1.-). Catalysed by 3-hydroxyacyl-thioester dehydratase, animal type: HTD2.
* P1,P4-Bis(5'-xanthosyl) tetraphosphate <=> XTP. P1,P4-Bis(5'-xanthosyl) tetraphosphate + H2O <=> XTP + Xanthosine 5'-phosphate (R02805, EC 3.6.1.17). Catalysed by bis(5'-nucleosidyl)-tetraphosphatase: NUDT2.
* XTP <=> Xanthosine 5'-phosphate. XTP + H2O <=> Xanthosine 5'-phosphate + Diphosphate (R02720, EC 3.6.1.66). Catalysed by XTP/dITP diphosphohydrolase: ITPA.
* 21-Deoxycortisol <=> Cortisol. 21-Deoxycortisol + [Reduced NADPH---hemoprotein reductase] + Oxygen <=> Cortisol + [Oxidized NADPH---hemoprotein reductase] + H2O (R02838, EC 1.14.14.16). Catalysed by steroid 21-monooxygenase: 122478273.
* 5-Hydroxyindoleacetaldehyde <=> Serotonin. Serotonin + H2O + Oxygen <=> 5-Hydroxyindoleacetaldehyde + Ammonia + Hydrogen peroxide (R02908, EC 1.4.3.4). Catalysed by monoamine oxidase: MAOA, MAOB.
* Pantetheine <=> Pantetheine 4'-phosphate. ATP + Pantetheine <=> ADP + Pantetheine 4'-phosphate (R02971, EC 2.7.1.33). Catalysed by type II pantothenate kinase: PANK3, PANK1, PANK2.
* Pantetheine <=> Pantothenate. Pantetheine + H2O <=> Pantothenate + Cysteamine (R02973, EC 3.5.1.92). Catalysed by pantetheine hydrolase: 122489999, 122490000.
* Leukotriene B4 <=> Leukotriene A4. Leukotriene A4 + H2O <=> Leukotriene B4 (R03057, EC 3.3.2.6). Catalysed by leukotriene-A4 hydrolase: LTA4H (122472529).
* Leukotriene A4 <=> 5(S)-HPETE. 5(S)-HPETE <=> Leukotriene A4 + H2O (R03058, EC 1.13.11.34). Catalysed by arachidonate 5-lipoxygenase: ALOX5 (122492984).
* 5(S)-HPETE <=> Arachidonate. Arachidonate + Oxygen <=> 5(S)-HPETE (R01595, EC 1.13.11.34). Catalysed by arachidonate 5-lipoxygenase: ALOX5.
* 5(S)-HPETE <=> 5(S)-HETE. 2 Glutathione + 5(S)-HPETE <=> Glutathione disulfide + 5(S)-HETE + H2O (R07034, EC 1.11.1.12). Catalysed by phospholipid-hydroperoxide glutathione peroxidase: GPX4.
* Leukotriene C4 <=> Leukotriene A4. Leukotriene A4 + Glutathione <=> Leukotriene C4 (R03059, EC 4.4.1.20). Catalysed by leukotriene-C4 synthase: LTC4S (122485987).
* 3-Mercaptolactate <=> Mercaptopyruvate. 3-Mercaptolactate + NAD+ <=> Mercaptopyruvate + NADH + H+ (R03104, EC 1.1.1.27). Catalysed by L-lactate dehydrogenase: 122470756, LDHB, LDHA, 122484422, LDHAL6B.
* N-Formyl-L-aspartate <=> L-Aspartate. N-Formyl-L-aspartate + H2O <=> Formate + L-Aspartate (R00526, EC 3.5.1.15). Catalysed by aspartoacylase: ASPA.
* 4-Trimethylammoniobutanal <=> 4-Trimethylammoniobutanoate. 4-Trimethylammoniobutanal + NAD+ + H2O <=> 4-Trimethylammoniobutanoate + NADH + H+ (R03283, EC 1.2.1.3, 1.2.1.47). Catalysed by aldehyde dehydrogenase (NAD+): ALDH2, ALDH1B1, ALDH3A2, ALDH16A1; aldehyde dehydrogenase family 9 member A1: ALDH9A1; aldehyde dehydrogenase family 7 member A1: ALDH7A1.
* 4-Trimethylammoniobutanoate <=> Carnitine. 4-Trimethylammoniobutanoate + 2-Oxoglutarate + Oxygen <=> Carnitine + Succinate + CO2 (R02397, EC 1.14.11.1). Catalysed by gamma-butyrobetaine dioxygenase: BBOX1 (122483639).
* D-myo-Inositol 1,3-bisphosphate <=> Inositol 1-phosphate. D-myo-Inositol 1,3-bisphosphate + H2O <=> Inositol 1-phosphate + Orthophosphate (R03330, EC 3.1.3.64). Catalysed by myotubularin: MTM1.
* Protein lysine <=> Procollagen 5-hydroxy-L-lysine. Protein lysine + 2-Oxoglutarate + Oxygen <=> Procollagen 5-hydroxy-L-lysine + Succinate + CO2 (R03376, EC 1.14.11.4). Catalysed by procollagen-lysine,2-oxoglutarate 5-dioxygenase 1: PLOD1 (122479936); procollagen-lysine,2-oxoglutarate 5-dioxygenase 2: PLOD2 (122491891); lysyl hydroxylase/galactosyltransferase/glucosyltransferase: PLOD3 (122471319).
* Procollagen 5-hydroxy-L-lysine <=> 5-(D-Galactosyloxy)-L-lysine-procollagen. UDP-alpha-D-galactose + Procollagen 5-hydroxy-L-lysine <=> UDP + 5-(D-Galactosyloxy)-L-lysine-procollagen (R03380, EC 2.4.1.50). Catalysed by collagen beta-1,O-galactosyltransferase: COLGALT2 (122475874), COLGALT1 (122487071); lysyl hydroxylase/galactosyltransferase/glucosyltransferase: PLOD3.
* L-Hydroxylysine <=> 5-Phosphooxy-L-lysine. GTP + L-Hydroxylysine <=> GDP + 5-Phosphooxy-L-lysine (R03378, EC 2.7.1.81). Catalysed by hydroxylysine kinase: HYKK (122468152).
* 5-Phosphooxy-L-lysine <=> L-2-Aminoadipate 6-semialdehyde. 5-Phosphooxy-L-lysine + H2O <=> L-2-Aminoadipate 6-semialdehyde + Ammonia + Orthophosphate (R10270, EC 4.2.3.134). Catalysed by 5-phosphonooxy-L-lysine phospho-lyase: PHYKPL (122486224).
* 1-(1-Alkenyl)-sn-glycero-3-phosphoethanolamine <=> sn-Glycero-3-phosphoethanolamine. 1-(1-Alkenyl)-sn-glycero-3-phosphoethanolamine + H2O <=> Aldehyde + sn-Glycero-3-phosphoethanolamine (R03415, EC 3.3.2.2). Catalysed by alkenylglycerophosphocholine hydrolase: TMEM86A (122483604), TMEM86B (122493738).
* N6,N6,N6-Trimethyl-L-lysine <=> (3S)-3-Hydroxy-N6,N6,N6-trimethyl-L-lysine. N6,N6,N6-Trimethyl-L-lysine + 2-Oxoglutarate + Oxygen <=> (3S)-3-Hydroxy-N6,N6,N6-trimethyl-L-lysine + Succinate + CO2 (R03451, EC 1.14.11.8). Catalysed by trimethyllysine dioxygenase: TMLHE (122477451).
* 1D-myo-Inositol 3,4,5,6-tetrakisphosphate <=> 1D-myo-Inositol 1,3,4,5,6-pentakisphosphate. ATP + 1D-myo-Inositol 3,4,5,6-tetrakisphosphate <=> ADP + 1D-myo-Inositol 1,3,4,5,6-pentakisphosphate (R03479, EC 2.7.1.134). Catalysed by inositol-1,3,4-trisphosphate 5/6-kinase / inositol-tetrakisphosphate 1-kinase: ITPK1.
* Phylloquinone <=> Vitamin K1 epoxide. Phylloquinone + Oxidized dithiothreitol + H2O <=> Vitamin K1 epoxide + Dithiothreitol (R03511, EC 1.17.4.4). Catalysed by vitamin-K-epoxide reductase (warfarin-sensitive): VKORC1L1 (122471386), VKORC1 (122471420).
* Vitamin K1 epoxide <=> Phylloquinol. Gla protein + Vitamin K1 epoxide + H2O <=> Gla protein precursor + Phylloquinol + CO2 + Oxygen (R05144, EC 4.1.1.90). Catalysed by vitamin K-dependent gamma-carboxylase: GGCX (122497107).
* 2-Hydroxyglutarate <=> 2-Oxoglutarate. 2-Hydroxyglutarate + FAD <=> 2-Oxoglutarate + FADH2 (R03534, EC 1.1.99.2). Catalysed by 2-hydroxyglutarate dehydrogenase: L2HGDH (122469067).
* Carbamate <=> Carbamoyl phosphate. ATP + Carbamate <=> ADP + Carbamoyl phosphate (R01395, EC 6.3.5.5). Catalysed by carbamoyl-phosphate synthase / aspartate carbamoyltransferase / dihydroorotase: CAD.
* L-Selenocysteine <=> L-Alanine + Hydrogen selenide. L-Selenocysteine + Reduced acceptor <=> Hydrogen selenide + L-Alanine + Acceptor (R03599, EC 4.4.1.16). Catalysed by selenocysteine lyase: SCLY (122481966).
* Hydrogen selenide <=> Selenophosphoric acid. ATP + Hydrogen selenide + H2O <=> AMP + Selenophosphoric acid + Orthophosphate (R03595, EC 2.7.9.3). Catalysed by selenide, water dikinase: SEPHS2 (122471451), SEPHS1 (122472301).
* Selenophosphoric acid <=> L-Selenocysteinyl-tRNA(Sec). O-Phosphoseryl-tRNA(Sec) + Selenophosphoric acid + H2O <=> L-Selenocysteinyl-tRNA(Sec) + 2 Orthophosphate (R08224, EC 2.9.1.2). Catalysed by O-phospho-L-seryl-tRNASec:L-selenocysteinyl-tRNA synthase: SEPSECS (122478989).
* Linoleate <=> Phosphatidylcholine. Phosphatidylcholine + H2O <=> 1-Acyl-sn-glycero-3-phosphocholine + Linoleate (R07064, EC 3.1.1.4). Catalysed by secretory phospholipase A2: PLA2G1B, PLA2G3, 122471641, 122479555, PLA2G5, PLA2G2D, PLA2G2F, PLA2G2C, PLA2G12B; phospholipase B1, membrane-associated: PLB1; cytosolic phospholipase A2: PLA2G4F, PLA2G4E, PLA2G4D, 122468734, PLA2G4A; calcium-independent phospholipase A2: PLA2G6; HRAS-like suppressor 3: PLAAT3.
* Glutaminyl-tRNA <=> L-Glutamine. ATP + L-Glutamine + tRNA(Gln) <=> AMP + Diphosphate + Glutaminyl-tRNA (R03652, EC 6.1.1.18). Catalysed by glutaminyl-tRNA synthetase: QARS1 (122488693).
* L-Dopachrome <=> 5,6-Dihydroxyindole-2-carboxylate (R03673, EC 5.3.3.12). Catalysed by dopachrome tautomerase: DCT (122483962).
* 5,6-Dihydroxyindole-2-carboxylate <=> 5,6-Indolequinone-2-carboxylic acid. 2 5,6-Dihydroxyindole-2-carboxylate + Oxygen <=> 2 5,6-Indolequinone-2-carboxylic acid + 2 H2O (R08965, EC 1.14.18.-). Catalysed by tyrosinase-related protein 1: TYRP1 (122475157).
* 5,6-Dihydroxyindole <=> Indole-5,6-quinone. 2 5,6-Dihydroxyindole + Oxygen <=> 2 Indole-5,6-quinone + 2 H2O (R04884, EC 1.14.18.1). Catalysed by tyrosinase: TYR.
* 2-Dehydro-3-deoxy-L-fuconate <=> L-Fuconate. L-Fuconate <=> 2-Dehydro-3-deoxy-L-fuconate + H2O (R03688, EC 4.2.1.68). Catalysed by L-fuconate dehydratase: ENOSF1 (122470612).
* Aminoacetone <=> Methylglyoxal. Aminoacetone + H2O + Oxygen <=> Methylglyoxal + Ammonia + Hydrogen peroxide (R02529, EC 1.4.3.21, 1.4.3.4). Catalysed by monoamine oxidase: MAOA, MAOB; primary-amine oxidase: 122485627.
* Linoleoyl-CoA <=> gamma-Linolenoyl-CoA. Linoleoyl-CoA + 2 Ferrocytochrome b5 + Oxygen + 2 H+ <=> gamma-Linolenoyl-CoA + 2 Ferricytochrome b5 + 2 H2O (R03814, EC 1.14.19.3). Catalysed by acyl-CoA 6-desaturase (Delta-6 desaturase): FADS2 (122483864).
* Phylloquinone <=> Phylloquinol. Phylloquinone + NADH + H+ <=> Phylloquinol + NAD+ (R03816, EC 1.6.5.2). Catalysed by NAD(P)H dehydrogenase (quinone): NQO1.
* Tryparedoxin <=> Tryparedoxin disulfide. 2'-Deoxyribonucleoside diphosphate + Tryparedoxin disulfide + H2O <=> Ribonucleoside diphosphate + Tryparedoxin (R08363, EC 1.17.4.1). Catalysed by ribonucleoside-diphosphate reductase subunit M1: RRM1; ribonucleoside-diphosphate reductase subunit M2: RRM2B, RRM2.

This pathway is Metabolic pathways - Prionailurus bengalensis (leopard cat).
KEGG pathway pbg01100
